Starch and sucrose metabolism - Porphyromonas gingivalis W83
KEGG pathway pgi00500
Organism: Porphyromonas gingivalis W83 (Prokaryotes > Bacteria > Bacteroidota > Porphyromonas)
Projected from a reference pathway through KEGG orthologs, so not all of it need apply to this organism.
Class: Metabolism > Carbohydrate metabolism

Glycogen biosynthesis, glucose-1P => glycogen/starch (module M00854, partly present)
(1) D-Glucose 1-phosphate => UDP-glucose. Reaction R00289. No gene is listed for this step.
(2) UDP-glucose => Amylose. UDP-glucose + Amylose <=> UDP + Amylose (R00292, EC 2.4.1.11). Catalysed by glycogen synthase: PG_1682.
(3) From the substrate of step 1: D-Glucose 1-phosphate => ADP-glucose. Reaction R00948. No gene is listed for this step.
(4) ADP-glucose => Amylose. ADP-glucose + Amylose <=> ADP + Amylose (R02421, EC 2.4.1.21). Catalysed by starch synthase: PG_1834.
(5) Amylose <=> Starch (R02110, EC 2.4.1.18). Catalysed by 1,4-alpha-glucan branching enzyme: glgB (PG_1793).

Glycogen degradation, glycogen => glucose-6P (module M00855, partly present)
(1) Starch => D-Glucose 1-phosphate. Starch + Orthophosphate <=> Amylose + D-Glucose 1-phosphate (R02111, EC 2.4.1.1). Catalysed by glycogen phosphorylase: malP (PG_0699); 4-alpha-glucanotransferase: malQ (PG_0767).
(2) D-Glucose 1-phosphate <=> D-Glucose 6-phosphate (R08639, EC 5.4.2.2). Catalysed by phosphoglucomutase: PG_2010.

Further reactions
  D-Glucose 6-phosphate <=> D-Fructose 6-phosphate (R00771, EC 5.3.1.9). Catalysed by glucose-6-phosphate isomerase: pgi (PG_1368).
  alpha-Maltose 1-phosphate => Amylose. alpha-Maltose 1-phosphate + Amylose(n) <=> Orthophosphate + Amylose(n+2) (R09994, EC 2.4.99.16). Catalysed by starch synthase (maltosyl-transferring): PG_0897.
  Starch <=> Dextrin + Maltose (R02112, EC 3.2.1.1). Catalysed by alpha-amylase: PG_1683.
  Maltose => D-Glucose + Amylose. Amylose + n D-Glucose <=> n Maltose (R05196, EC 2.4.1.25). Catalysed by 4-alpha-glucanotransferase: malQ.
  Maltodextrin => Maltose. Maltodextrin + H2O <=> Maltose (R11262, EC 3.2.1.1). Catalysed by alpha-amylase: PG_1683.
